One subsystem of AGORA2 Lactobacillus casei UW4, a genome-scale metabolic model of Lactobacillus casei UW4, version 2.01: 12 reactions and 15 genes.
Reactions are grouped by the subsystem they have in other AGORA2 strains.

reaction | equation | compartment | EC | gene rule | PMID
5-deoxyadenosine nuclosidase | 5-Deoxyadenosine + Water => 5-deoxyribose + Adenine | cytoplasm | - | - | -
L-Erythro-4-Hydroxyglutamate:2-Oxoglutarate Aminotransferase | 2-Oxoglutarate + erythro-4-hydroxy-L-glutamate(1-) => 4-hydroxy-2-oxoglutarate(2-) + L-glutamate | cytoplasm | 2.6.1.1 | WP_003602342.1 or WP_003571143.1 or A3OG_RS0105780 | -
2-dehydro-3-deoxy-phosphogluconate aldolase | 4-hydroxy-2-oxoglutarate(2-) <=> glyoxylate + Pyruvate | cytoplasm | 4.1.2.14 | (A3OG_RS0112300 and A3OG_RS0112300) or A3OG_RS0112300 | -
glutamate 5-kinase | ATP + L-glutamate => ADP + L-Glutamate 5-phosphate | cytoplasm | 2.7.2.11 | 1051661.3.2277.peg | -
Glutamate-5-semialdehyde dehydrogenase, reversible | L-Glutamate 5-phosphate + proton + Nicotinamide adenine dinucleotide phosphate - reduced <=> L-Glutamate 5-semialdehyde + Nicotinamide adenine dinucleotide phosphate + hydrogenphosphate | cytoplasm | 1.2.1.41 | 1051661.3.2276.peg | -
ornithine transacetylase | N(2)-acetyl-L-ornithine + L-glutamate <=> N-acetyl-L-glutamate(2-) + Ornithine | cytoplasm | 2.3.1.35 | 1051661.3.1140_17.peg or 1051661.3.1141_17.peg or 1051661.3.1786_17.peg | -
ornithine cyclodeaminase | Ornithine => Ammonium + L-proline | cytoplasm | 4.3.1.12 | 1051661.3.413.peg | -
L-ProlineNADP+ 5-oxidoreductase | Nicotinamide adenine dinucleotide phosphate + L-proline <=> 1-Pyrroline-5-carboxylate + 2 proton + Nicotinamide adenine dinucleotide phosphate - reduced | cytoplasm | 1.5.1.2 | WP_003566103.1 or A3OG_RS0108455 | -
L-ProlineNAD+ 5-Oxidoreductase | Nicotinamide adenine dinucleotide + L-proline => 1-Pyrroline-5-carboxylate + 2 proton + Nicotinamide adenine dinucleotide - reduced | cytoplasm | 1.5.1.2, 1.5.99.8 | A3OG_RS0108455 or WP_003566103.1 | -
gamma-glutamyl-gamma aminobutyric acid dehydrogenase | gamma-glutamyl-gamma-butyraldehyde + Water + Nicotinamide adenine dinucleotide phosphate <=> gamma-glutamyl-gamma aminobutyric acid + 2 proton + Nicotinamide adenine dinucleotide phosphate - reduced | cytoplasm | 1.2.1.- | WP_003597036.1 or A3OG_RS0111470 | -
Gamma-glutamyl-gamma aminobutyric acid dehydrogenase, NAD | gamma-glutamyl-gamma-butyraldehyde + Water + Nicotinamide adenine dinucleotide <=> gamma-glutamyl-gamma aminobutyric acid + 2 proton + Nicotinamide adenine dinucleotide - reduced | cytoplasm | 1.2.1.- | WP_003597036.1 or A3OG_RS0111470 | -
methylthioadenosine nucleosidase | 5-Methylthioadenosine + Water => 5-Methylthio-D-ribose + Adenine | cytoplasm | 3.2.2.16 | A3OG_RS0103135 and A3OG_RS0103135 | -

Genes: A3OG_RS0112300, WP_003602342.1, WP_003571143.1, A3OG_RS0105780, 1051661.3.2276.peg, WP_003597036.1, A3OG_RS0111470, 1051661.3.2277.peg, A3OG_RS0103135, 1051661.3.413.peg, 1051661.3.1140_17.peg, 1051661.3.1141_17.peg, 1051661.3.1786_17.peg, WP_003566103.1, A3OG_RS0108455

Subsystem: Arginine and proline metabolism